Chlorocyclohexane and chlorobenzene degradation in Pyrococcus abyssi (strain GE5 / Orsay)
Subsystem of Path2Models BMID000000141296, a genome-scale metabolic model of Pyrococcus abyssi (strain GE5 / Orsay). It holds 1 reaction and 1 gene.
The model assigns no subsystems; reactions are grouped by the KEGG pathway of their KEGG reaction, so a group may be only a fragment of its pathway. Arrows are two-way because the pipeline did not curate directions.

1. Chloroacetic acid halidohydrolase (MNXR9912_i), EC 3.8.1.10, 3.8.1.2, 3.8.1.3, 3.8.1.9
   H(+) + glycolate + Cl(-) ⇌ chloroacetate + H2O  (intracellular)
   Genes: PAB1316
   KEGG R05287